L-isoleucine biosynthesis I (from threonine) in an organism or community that the file does not name
Subsystem of Ectocarpus_Saccharina_orthofinder (natJimenez/eukaryo_methods), a genome-scale metabolic model of an organism or community that the file does not name. It holds 4 reactions and 9 genes.

1. 2-aceto-2-hydroxy-butyrate:NADPH+ oxidoreductase (isomerizing) (ACETOOHBUTREDUCTOISOM-RXN)
   H+ + (S)-2-aceto-2-hydroxybutanoate + NADPH => (R)-2,3-dihydroxy-3-methylpentanoate + NADP+  (cytosol)
   Genes: CBJ26148.1

2. 2,3-Dihydroxy-3-methylvalerate dehydratase (DIHYDROXYMETVALDEHYDRAT-RXN)
   (R)-2,3-dihydroxy-3-methylpentanoate => H2O + (S)-3-methyl-2-oxopentanoate  (cytosol)
   Genes: CBJ26240.1

3. isoleucine transaminase (BRANCHED-CHAINAMINOTRANSFERILEU-RXN)
   L-isoleucine + 2-oxoglutarate <=> L-glutamate + (S)-3-methyl-2-oxopentanoate  (cytosol)
   Genes: (CBN77944.1) or (CBJ48407.1) or (CBN76813.1) or (CBN77945.1 and CBN77948.1)

4. threonine deaminase (RXN-15122)
   L-threonine <=> (2Z)-2-aminobut-2-enoate + H2O + H+  (cytosol)
   Genes: (CBN74457.1) or (CBN79579.1)